One subsystem of Lactobacillus fructivorans KCTC 3543 DSM 20203 (ModelSEED/AGORA2_models), a genome-scale metabolic model of Fructilactobacillus fructivorans: 28 reactions and 9 genes.
The model file names no subsystems; reactions are grouped by the subsystem or pathway that their identifiers have in BiGG, VMH, KEGG or MetaCyc, so a group may be only a fragment of its pathway.

1. CDP-glycerol polyglycerophosphate glycerophosphotransferase
   N-Acetyl-beta-D-mannosaminyl-1,4-N-acetyl-D- glucosaminyldiphosphoundecaprenol + 45 CDPglycerol ⇌ 45 CMP + 45 H+ + Prenol-45n teichoic acid  (cytoplasm)
   Genes: FC73_RS01315 and FC73_RS01305

2. D-alanine-polyphosphoribitol ligase
   45 D-alanine + 45 ATP + Prenol-45n teichoic acid → 45 AMP + 45 H2O + 45 Diphosphate + Prenol-45n teichoic acid-alanine substituted  (cytoplasm)

3. Teichoic acid D-alanine substituted export
   Peptidoglycan polymer (n-1 subunits) + Prenol-45n teichoic acid-alanine substituted ⇌ glycerol teichoic acid (n=45), linked, D-ala substituted + Undecaprenyl phosphate  (cytoplasm)
   Genes: FC73_RS01310 and FC73_RS03980

4. Teichoic acid glucose substituted export
   Peptidoglycan polymer (n-1 subunits) + Prenol-45n teichoic acid-glucose substituted ⇌ glycerol teichoic acid (n=45), linked, glucose substituted + Undecaprenyl phosphate  (cytoplasm)
   Genes: FC73_RS03980 and FC73_RS01310

5. Teichoic acid unsubstituted export
   Peptidoglycan polymer (n-1 subunits) + Prenol-45n teichoic acid ⇌ glycerol teichoic acid (n=45), linked, unsubstituted + Undecaprenyl phosphate  (cytoplasm)
   Genes: FC73_RS03980 and FC73_RS01310

6. Polyglycerol-phosphate alpha-glucosyltransferase
   Prenol-45n teichoic acid + 45 UDPglucose ⇌ 45 H+ + Prenol-45n teichoic acid-glucose substituted + 45 UDP  (cytoplasm)

7. Hexadecanoyl(palmitoyl)-glycerol-3-phosphate O-acyltransferase
   Glycerol 3-phosphate + fa6coa,Iso-C16:0 CoA Isohexadecanoyl-CoA ⇌ 1-hexadecanoyl-sn-glycerol 3-phosphate + CoA  (cytoplasm)
   Genes: FC73_RS01065 and FC73_RS00820

8. Peptidoglycan subunit synthesis
   Peptidoglycan polymer (n-1 subunits) + H+ + Undecaprenyl-diphospho-N-acetylmuramoyl-(N-acetylglucosamine)-L-ala-D-glu-meso-2,6-diaminopimeloyl-D-ala-D-ala → Peptidoglycan polymer (n subunits) + CO2 + Undecaprenyl diphosphate  (cytoplasm)
   Genes: FC73_RS00410 or FC73_RS00935

9. Tetradecanoyl-CoA(myristoyl)-glycerol-3-phosphate O-acyltransferase
   Glycerol 3-phosphate + Tetradecanoyl-CoA (n-C14:0CoA) ⇌ 1-tetradecanoyl-sn-glycerol 3-phosphate + CoA  (cytoplasm)
   Genes: FC73_RS00820 and FC73_RS01065

10. myristoyl-lipoteichoic acid synthesis (n=24), linked, unsubstituted, EC 2.7.8.12
   24 CDPglycerol + Diglucosyl-1,2 dimyristoylglycerol ⇌ 24 CMP + 24 H+ + Myristoyllipoteichoic acid (n=24), linked, unsubstituted  (cytoplasm)
   Genes: FC73_RS01305

11. myristoyl-lipoteichoic acid synthesis (n=24), linked, N-acetylglucosamine substituted, EC 2.7.8.-
   Myristoyllipoteichoic acid (n=24), linked, unsubstituted + 24 UDP-N-acetyl-alpha-D-glucosamine(2-) ⇌ 24 H+ + Myristoyllipoteichoic acid (n=24), linked, N-acetyl-D-glucosamine + 24 UDP  (cytoplasm)
   Genes: FC73_RS03735

12. palmitoyl-lipoteichoic acid synthesis (n=24), linked, unsubstituted, EC 2.7.8.12
   24 CDPglycerol + Diglucosyl-1,2 dipalmitoylglycerol ⇌ 24 CMP + 24 H+ + Palmitoyllipoteichoic acid (n=24), linked, unsubstituted  (cytoplasm)
   Genes: FC73_RS01305

13. palmitoyl-lipoteichoic acid synthesis (n=24), linked, N-acetylglucosamine substituted, EC 2.7.8.-
   Palmitoyllipoteichoic acid (n=24), linked, unsubstituted + 24 UDP-N-acetyl-alpha-D-glucosamine(2-) ⇌ 24 H+ + Palmitoyllipoteichoic acid (n=24), linked, N-acetyl-D-glucosamine + 24 UDP  (cytoplasm)
   Genes: FC73_RS03735

14. stearoyl-lipoteichoic acid synthesis (n=24), linked, unsubstituted, EC 2.7.8.12
   24 CDPglycerol + Diglucosyl-1,2 distearoylglycerol ⇌ 24 CMP + 24 H+ + Stearoyllipoteichoic acid (n=24), linked, unsubstituted  (cytoplasm)
   Genes: FC73_RS01305

15. stearoyl-lipoteichoic acid synthesis (n=24), linked, N-acetylglucosamine substituted, EC 2.7.8.-
   Stearoyllipoteichoic acid (n=24), linked, unsubstituted + 24 UDP-N-acetyl-alpha-D-glucosamine(2-) ⇌ 24 H+ + Stearoyllipoteichoic acid (n=24), linked, N-acetyl-D-glucosamine + 24 UDP  (cytoplasm)
   Genes: FC73_RS03735

16. anteisopentadecanoyl-lipoteichoic acid synthesis (n=24), linked, unsubstituted, EC 2.7.8.12
   24 CDPglycerol + Diglucosyl-1,2 dianteisopentadecanoylglycerol ⇌ Anteisopentadecanoyllipoteichoic acid (n=24), linked, unsubstituted + 24 CMP + 24 H+  (cytoplasm)
   Genes: FC73_RS01305

17. anteisopentadecanoyl-lipoteichoic acid synthesis (n=24), linked, N-acetylglucosamine substituted, EC 2.7.8.-
   Anteisopentadecanoyllipoteichoic acid (n=24), linked, unsubstituted + 24 UDP-N-acetyl-alpha-D-glucosamine(2-) ⇌ Anteisopentadecanoyllipoteichoic acid (n=24), linked, N-acetyl-D-glucosamine + 24 H+ + 24 UDP  (cytoplasm)
   Genes: FC73_RS03735

18. anteisoheptadecanoyl-lipoteichoic acid synthesis (n=24), linked, unsubstituted, EC 2.7.8.12
   24 CDPglycerol + Diglucosyl-1,2 dianteisoheptadecanoylglycerol ⇌ Anteisoheptadecanoyllipoteichoic acid (n=24), linked, unsubstituted + 24 CMP + 24 H+  (cytoplasm)
   Genes: FC73_RS01305

19. anteisoheptadecanoyl-lipoteichoic acid synthesis (n=24), linked, N-acetylglucosamine substituted, EC 2.7.8.-
   Anteisoheptadecanoyllipoteichoic acid (n=24), linked, unsubstituted + 24 UDP-N-acetyl-alpha-D-glucosamine(2-) ⇌ Anteisoheptadecanoyllipoteichoic acid (n=24), linked, N-acetyl-D-glucosamine + 24 H+ + 24 UDP  (cytoplasm)
   Genes: FC73_RS03735

20. isotetradecanoyl-lipoteichoic acid synthesis (n=24), linked, unsubstituted, EC 2.7.8.12
   24 CDPglycerol + Diglucosyl-1,2 diisotetradecanoylglycerol ⇌ 24 CMP + 24 H+ + Isotetradecanoyllipoteichoic acid (n=24), linked, unsubstituted  (cytoplasm)
   Genes: FC73_RS01305

21. isotetradecanoyl-lipoteichoic acid synthesis (n=24), linked, N-acetylglucosamine substituted, EC 2.7.8.-
   Isotetradecanoyllipoteichoic acid (n=24), linked, unsubstituted + 24 UDP-N-acetyl-alpha-D-glucosamine(2-) ⇌ 24 H+ + Isotetradecanoyllipoteichoic acid (n=24), linked, N-acetyl-D-glucosamine + 24 UDP  (cytoplasm)
   Genes: FC73_RS03735

22. isopentadecanoyl-lipoteichoic acid synthesis (n=24), linked, unsubstituted, EC 2.7.8.12
   24 CDPglycerol + Diglucosyl-1,2 diisopentadecanoylglycerol ⇌ 24 CMP + 24 H+ + Isopentadecanoyllipoteichoic acid (n=24), linked, unsubstituted  (cytoplasm)
   Genes: FC73_RS01305

23. isopentadecanoyl-lipoteichoic acid synthesis (n=24), linked, N-acetylglucosamine substituted, EC 2.7.8.-
   Isopentadecanoyllipoteichoic acid (n=24), linked, unsubstituted + 24 UDP-N-acetyl-alpha-D-glucosamine(2-) ⇌ 24 H+ + Isopentadecanoyllipoteichoic acid (n=24), linked, N-acetyl-D-glucosamine + 24 UDP  (cytoplasm)
   Genes: FC73_RS03735

24. isohexadecanoyl-lipoteichoic acid synthesis (n=24), linked, unsubstituted, EC 2.7.8.12
   24 CDPglycerol + Diglucosyl-1,2 diisohexadecanoylglycerol ⇌ 24 CMP + 24 H+ + Isohexadecanoyllipoteichoic acid (n=24), linked, unsubstituted  (cytoplasm)
   Genes: FC73_RS01305

25. isohexadecanoyl-lipoteichoic acid synthesis (n=24), linked, N-acetylglucosamine substituted, EC 2.7.8.-
   Isohexadecanoyllipoteichoic acid (n=24), linked, unsubstituted + 24 UDP-N-acetyl-alpha-D-glucosamine(2-) ⇌ 24 H+ + Isohexadecanoyllipoteichoic acid (n=24), linked, N-acetyl-D-glucosamine + 24 UDP  (cytoplasm)
   Genes: FC73_RS03735

26. isoheptadecanoyl-lipoteichoic acid synthesis (n=24), linked, unsubstituted, EC 2.7.8.12
   24 CDPglycerol + Diglucosyl-1,2 diisoheptadecanoylglycerol ⇌ 24 CMP + 24 H+ + Isoheptadecanoyllipoteichoic acid (n=24), linked, unsubstituted  (cytoplasm)
   Genes: FC73_RS01305

27. isoheptadecanoyl-lipoteichoic acid synthesis (n=24), linked, N-acetylglucosamine substituted, EC 2.7.8.-
   Isoheptadecanoyllipoteichoic acid (n=24), linked, unsubstituted + 24 UDP-N-acetyl-alpha-D-glucosamine(2-) ⇌ 24 H+ + Isoheptadecanoyllipoteichoic acid (n=24), linked, N-acetyl-D-glucosamine + 24 UDP  (cytoplasm)
   Genes: FC73_RS03735

28. Minor teichoic acid synthesis (n=30)
   H2O + 30 UDP-N-acetyl-D-galactosamine(2-) + 30 UDPglucose ⇌ minor teichoic acid (acetylgalactosamine glucose phosphate, n=30) + 30 UDP + 30 UMP  (cytoplasm)

Subsystem: Cell wall biosynthesis